One subsystem of L_lactis_3A (DriesClose/Validation-PaRMMoSaHN), a genome-scale metabolic model of an organism or community that the file does not name: 21 reactions and 5 genes.

- Pyruvate + NAD + CoA → CO2 + NADH + Acetyl-CoA in the cytosol. pyruvate:NAD+ 2-oxidoreductase (CoA-acetylating) (EC 1.8.1.4, 1.6.4.3), encoded by (EABAIN_00235 and EABAIN_00240) or EABAIN_00225 or EABAIN_00230 or EABAIN_11385. KEGG R00209; MetaNetX MNXR102425.
- NAD + Glycine + Tetrahydrofolate → CO2 + NADH + NH3 + 5-10-Methylenetetrahydrofolate in the cytosol. glycine synthase (EC 1.8.1.4, 1.6.4.3), encoded by EABAIN_00225 or EABAIN_11385. KEGG R01221; MetaNetX MNXR100330.
- NAD + Dihydrolipoamide ⇌ H+ + NADH + Lipoamide in the cytosol. Dihydrolipoamide:NAD+ oxidoreductase (EC 1.8.1.4, 1.6.4.3), encoded by EABAIN_00225 or EABAIN_11385. KEGG R01698; MetaNetX MNXR100066.
- H+ + 3-Methyl-2-oxobutanoate + Lipoamide → CO2 + S-(2-Methylpropionyl)-dihydrolipoamide in the cytosol. 3-methyl-2-oxobutanoate:[dihydrolipoyllysine-residue (2-methylpropanoyl)transferase] lipoyllysine 2-oxidoreductase (decarboxylating, acceptor-2-methylpropanoylating) (EC 1.2.4.4, 1.2.4.3), encoded by EABAIN_00235 and EABAIN_00240.
- Isobutyryl-CoA + Dihydrolipoamide ⇌ CoA + S-(2-Methylpropionyl)-dihydrolipoamide in the cytosol. 2-methylpropanoyl-CoA:enzyme N6-(dihydrolipoyl)lysine S-(2-methylpropanoyl)transferase (EC 2.3.1.168), encoded by EABAIN_00230.
- Lipoamide + 2-Methyl-1-hydroxypropyl-TPP ⇌ TPP + S-(2-Methylpropionyl)-dihydrolipoamide in the cytosol. rxn07431 (EC 1.2.4.4, 1.2.4.3), encoded by EABAIN_00235 and EABAIN_00240.
- H+ + TPP + 3-Methyl-2-oxobutanoate → CO2 + 2-Methyl-1-hydroxypropyl-TPP in the cytosol. rxn07430 (EC 1.2.4.4, 1.2.4.3), encoded by EABAIN_00235 and EABAIN_00240. KEGG R07599; MetaNetX MNXR101693.
- H+ + TPP + 4MOP → CO2 + 3-Methyl-1-hydroxybutyl-TPP in the cytosol. rxn07432 (EC 1.2.4.4, 1.2.4.3), encoded by EABAIN_00235 and EABAIN_00240. KEGG R07601; MetaNetX MNXR101698.
- Lipoamide + 3-Methyl-1-hydroxybutyl-TPP ⇌ TPP + S-(3-Methylbutanoyl)-dihydrolipoamide-E in the cytosol. rxn07433 (EC 1.2.4.4, 1.2.4.3), encoded by EABAIN_00235 and EABAIN_00240.
- H+ + TPP + 3MOP → CO2 + 2-Methyl-1-hydroxybutyl-TPP in the cytosol. rxn07434 (EC 1.2.4.4, 1.2.4.3), encoded by EABAIN_00235 and EABAIN_00240. KEGG R07603; MetaNetX MNXR101697.
- Lipoamide + 2-Methyl-1-hydroxybutyl-TPP ⇌ TPP + S-(2-Methylbutanoyl)-dihydrolipoamide-E in the cytosol. rxn07435 (EC 1.2.4.4, 1.2.4.3), encoded by EABAIN_00235 and EABAIN_00240.
- Dihydrolipoamide + 2-Methylbutyryl-CoA ⇌ CoA + S-(2-Methylbutanoyl)-dihydrolipoamide-E in the cytosol. (S)-2-methylbutanoyl-CoA:enzyme N6-(dihydrolipoyl)lysine S-(2-methylbutanoyl)transferase (EC 2.3.1.168), encoded by EABAIN_00230.
- Isovaleryl-CoA + Dihydrolipoamide ⇌ CoA + S-(3-Methylbutanoyl)-dihydrolipoamide-E in the cytosol. 3-methylbutanoyl-CoA:enzyme N6-(dihydrolipoyl)lysine S-(3-methylbutanoyl)transferase (EC 2.3.1.168), encoded by EABAIN_00230.
- H+ + 4MOP + Lipoamide → CO2 + S-(3-Methylbutanoyl)-dihydrolipoamide-E in the cytosol. 4-methyl-2-oxopentanoate:[dihydrolipoyllysine-residue (2-methylpropanoyl)transferase] lipoyllysine 2-oxidoreductase (decarboxylating, acceptor-2-methylpropanoylating) (EC 1.2.4.4, 1.2.4.3), encoded by EABAIN_00235 and EABAIN_00240.
- H+ + Lipoamide + 3MOP → CO2 + S-(2-Methylbutanoyl)-dihydrolipoamide-E in the cytosol. (S)-3-Methyl-2-oxopentanoate:[dihydrolipoyllysine-residue (2-methylpropanoyl)transferase] lipoyllysine 2-oxidoreductase (decarboxylating, acceptor-2-methylpropanoylating) (EC 1.2.4.4, 1.2.4.3), encoded by EABAIN_00235 and EABAIN_00240.
- H+ + NAD + CoA + 2-Oxoadipate → CO2 + NADH + Glutaryl-CoA in the cytosol. 2-oxoadipate dehydrogenase complex (EC 1.8.1.4, 1.6.4.3), encoded by EABAIN_00225 or EABAIN_00230 or EABAIN_11385. KEGG R01933; MetaNetX MNXR94818.
- Dihydrolipoamide + 2-Methylbutyryl-CoA ⇌ CoA + S-(2-Methylbutanoyl)-dihydrolipoamide in the cytosol. branched chain alpha-keto acid dehydrogenase E2 subunit (din3) (EC 2.3.1.168), encoded by EABAIN_00230.
- Isovaleryl-CoA + Dihydrolipoamide ⇌ CoA + S-(3-Methylbutanoyl)-dihydrolipoamide in the cytosol. branched chain alpha-keto acid dehydrogenase E2 subunit (din3) (EC 2.3.1.168), encoded by EABAIN_00230.
- NAD + Dihydrolipolprotein ⇌ H+ + NADH + Lipoylprotein in the cytosol. dihydrolipoylprotein:NAD+ oxidoreductase (EC 1.8.1.4, 1.6.4.3), encoded by EABAIN_00225 or EABAIN_11385. KEGG R03815; MetaNetX MNXR100069.
- NAD + 2-Oxoglutarate + CoA → CO2 + NADH + Succinyl-CoA in the cytosol. 2-Oxoglutarate dehydrogenase complex (EC 1.8.1.4, 1.6.4.3), encoded by EABAIN_00225 or EABAIN_00230 or EABAIN_11385. KEGG R08549; MetaNetX MNXR95655.
- NAD + Dihydrolipoamide-E ⇌ H+ + NADH + Enzyme N6-(lipoyl)lysine in the cytosol. enzyme N6-(dihydrolipoyl)lysine:NAD+ oxidoreductase (EC 1.8.1.4, 1.6.4.3), encoded by EABAIN_00225 or EABAIN_11385.

Subsystem: 2-oxoisovalerate decarboxylation to isobutanoyl-CoA